modelSCE_PHO (edkerk/pcSecYeastSpecies): Reactions with no subsystem (part 69 of 121)
Organism: Saccharomyces cerevisiae S288C
21266 reactions and 874 genes.

15145. YGL202W Misfolding
   YGL202W_misfolding => YGL202W_subunit  (cytoplasm)

15146. r_YGL202W_subunit_degradation
   650 H2O + 650 ATP + YGL202W_subunit => 650 H+ + 650 phosphate + 30 L-glutamate + 7 L-methionine + 33 L-alanine + 18 L-glutamine + 650 ADP + 32 L-aspartate + 30 L-glycine + 16 L-arginine + 21 L-asparagine + 37 L-serine + 4 L-cysteine + 10 L-histidine + 32 L-isoleucine + 39 L-proline + 28 L-threonine + 8 L-tryptophan + 22 L-tyrosine + 48 L-leucine + 37 L-lysine + 25 L-phenylalanine + 24 L-valine  (cytoplasm)

15147. YGL224C folding into c
   YGL224C_peptide => YGL224C_folding  (cytoplasm)

15148. YGL224C Misfolding
   YGL224C_folding => YGL224C_misfolding  (cytoplasm)

15149. YGL224C Misfolding
   YGL224C_misfolding => YGL224C_subunit  (cytoplasm)

15150. r_YGL224C_subunit_degradation
   364 H2O + 364 ATP + YGL224C_subunit => 364 H+ + 364 phosphate + 16 L-glutamate + 7 L-methionine + 16 L-alanine + 10 L-glutamine + 364 ADP + 20 L-aspartate + 12 L-glycine + 11 L-arginine + 17 L-asparagine + 16 L-serine + 5 L-cysteine + 10 L-histidine + 20 L-isoleucine + 11 L-proline + 15 L-threonine + L-tryptophan + 12 L-tyrosine + 36 L-leucine + 19 L-lysine + 12 L-phenylalanine + 15 L-valine  (cytoplasm)

15151. YGL225W_Post_translation_PSTA_sec_RAC_complex
   YGL225W_peptide => YGL225W_translocate_1  (cytoplasm)

15152. YGL225W_Post_translation_PSTA_sec_Ssa1_Ydj1_Snl1_complex
   H2O + ATP + YGL225W_translocate_1 => H+ + phosphate + ADP + YGL225W_translocate_2  (cytoplasm)

15153. YGL225W_Post_translation_PSTA_sec_SEC61SEC63C_complex
   YGL225W_translocate_2 => YGL225W_translocate_3  (cytoplasm)

15154. YGL234W folding into c
   YGL234W_peptide => YGL234W_folding  (cytoplasm)

15155. YGL234W Misfolding
   YGL234W_folding => YGL234W_misfolding  (cytoplasm)

15156. YGL234W Misfolding
   YGL234W_misfolding => YGL234W_subunit  (cytoplasm)

15157. r_YGL234W_subunit_degradation
   1042 H2O + 1042 ATP + YGL234W_subunit => 1042 H+ + 1042 phosphate + 38 L-glutamate + 18 L-methionine + 68 L-alanine + 33 L-glutamine + 1042 ADP + 55 L-aspartate + 76 L-glycine + 28 L-arginine + 33 L-asparagine + 48 L-serine + 6 L-cysteine + 17 L-histidine + 53 L-isoleucine + 40 L-proline + 50 L-threonine + 6 L-tryptophan + 18 L-tyrosine + 69 L-leucine + 38 L-lysine + 30 L-phenylalanine + 79 L-valine  (cytoplasm)

15158. YGL245W folding into c
   YGL245W_peptide => YGL245W_folding  (cytoplasm)

15159. YGL245W Misfolding
   YGL245W_folding => YGL245W_misfolding  (cytoplasm)

15160. YGL245W Misfolding
   YGL245W_misfolding => YGL245W_subunit  (cytoplasm)

15161. r_YGL245W_subunit_degradation
   920 H2O + 920 ATP + YGL245W_subunit => 920 H+ + 920 phosphate + 44 L-glutamate + 17 L-methionine + 52 L-alanine + 16 L-glutamine + 920 ADP + 64 L-aspartate + 36 L-glycine + 36 L-arginine + 36 L-asparagine + 28 L-serine + 7 L-cysteine + 14 L-histidine + 48 L-isoleucine + 30 L-proline + 36 L-threonine + 12 L-tryptophan + 23 L-tyrosine + 60 L-leucine + 72 L-lysine + 28 L-phenylalanine + 50 L-valine  (cytoplasm)

15162. YGL248W folding into c
   YGL248W_peptide => YGL248W_folding  (cytoplasm)

15163. YGL248W Misfolding
   YGL248W_folding => YGL248W_misfolding  (cytoplasm)

15164. YGL248W Misfolding
   YGL248W_misfolding => YGL248W_subunit  (cytoplasm)

15165. r_YGL248W_subunit_degradation
   479 H2O + 479 ATP + YGL248W_subunit => 479 H+ + 479 phosphate + 33 L-glutamate + 5 L-methionine + 11 L-alanine + 12 L-glutamine + 479 ADP + 18 L-aspartate + 24 L-glycine + 16 L-arginine + 16 L-asparagine + 26 L-serine + 7 L-cysteine + 13 L-histidine + 28 L-isoleucine + 19 L-proline + 19 L-threonine + 4 L-tryptophan + 13 L-tyrosine + 43 L-leucine + 25 L-lysine + 15 L-phenylalanine + 23 L-valine  (cytoplasm)

15166. YGL255W_Post_translation_PSTA_sec_RAC_complex
   YGL255W_peptide => YGL255W_translocate_1  (cytoplasm)

15167. YGL255W_Post_translation_PSTA_sec_Ssa1_Ydj1_Snl1_complex
   H2O + ATP + YGL255W_translocate_1 => H+ + phosphate + ADP + YGL255W_translocate_2  (cytoplasm)

15168. YGL255W_Post_translation_PSTA_sec_SEC61SEC63C_complex
   YGL255W_translocate_2 => YGL255W_translocate_3  (cytoplasm)

15169. YGR007W folding into c
   YGR007W_peptide => YGR007W_folding  (cytoplasm)

15170. YGR007W Misfolding
   YGR007W_folding => YGR007W_misfolding  (cytoplasm)

15171. YGR007W Misfolding
   YGR007W_misfolding => YGR007W_subunit  (cytoplasm)

15172. r_YGR007W_subunit_degradation
   419 H2O + 419 ATP + YGR007W_subunit => 419 H+ + 419 phosphate + 17 L-glutamate + 11 L-methionine + 16 L-alanine + 11 L-glutamine + 419 ADP + 29 L-aspartate + 18 L-glycine + 14 L-arginine + 11 L-asparagine + 20 L-serine + 9 L-cysteine + 13 L-histidine + 18 L-isoleucine + 9 L-proline + 23 L-threonine + 3 L-tryptophan + 18 L-tyrosine + 19 L-leucine + 25 L-lysine + 10 L-phenylalanine + 30 L-valine  (cytoplasm)

15173. YGR019W folding into c
   YGR019W_peptide => YGR019W_folding  (cytoplasm)

15174. YGR019W Misfolding
   YGR019W_folding => YGR019W_misfolding  (cytoplasm)

15175. YGR019W Misfolding
   YGR019W_misfolding => YGR019W_subunit  (cytoplasm)

15176. r_YGR019W_subunit_degradation
   612 H2O + 612 ATP + YGR019W_subunit => 612 H+ + 612 phosphate + 31 L-glutamate + 5 L-methionine + 41 L-alanine + 19 L-glutamine + 612 ADP + 30 L-aspartate + 31 L-glycine + 17 L-arginine + 19 L-asparagine + 28 L-serine + 8 L-cysteine + 12 L-histidine + 29 L-isoleucine + 29 L-proline + 18 L-threonine + 6 L-tryptophan + 22 L-tyrosine + 44 L-leucine + 40 L-lysine + 23 L-phenylalanine + 20 L-valine  (cytoplasm)

15177. YGR020C_Post_translation_PSTA_sec_RAC_complex
   YGR020C_peptide => YGR020C_translocate_1  (cytoplasm)

15178. YGR020C_Post_translation_PSTA_sec_Ssa1_Ydj1_Snl1_complex
   H2O + ATP + YGR020C_translocate_1 => H+ + phosphate + ADP + YGR020C_translocate_2  (cytoplasm)

15179. YGR020C_Post_translation_PSTA_sec_SEC61SEC63C_complex
   YGR020C_translocate_2 => YGR020C_translocate_3  (cytoplasm)

15180. YGR032W_Post_translation_PSTA_sec_RAC_complex
   YGR032W_peptide => YGR032W_translocate_1  (cytoplasm)

15181. YGR032W_Post_translation_PSTA_sec_Ssa1_Ydj1_Snl1_complex
   H2O + ATP + YGR032W_translocate_1 => H+ + phosphate + ADP + YGR032W_translocate_2  (cytoplasm)

15182. YGR032W_Post_translation_PSTA_sec_SEC61SEC63C_complex
   YGR032W_translocate_2 => YGR032W_translocate_3  (cytoplasm)

15183. YGR036C_Post_translation_PSTA_sec_RAC_complex
   YGR036C_peptide => YGR036C_translocate_1  (cytoplasm)

15184. YGR036C_Post_translation_PSTA_sec_Ssa1_Ydj1_Snl1_complex
   H2O + ATP + YGR036C_translocate_1 => H+ + phosphate + ADP + YGR036C_translocate_2  (cytoplasm)

15185. YGR036C_Post_translation_PSTA_sec_SEC61SEC63C_complex
   YGR036C_translocate_2 => YGR036C_translocate_3  (cytoplasm)

15186. YGR055W_Post_translation_PSTA_sec_RAC_complex
   YGR055W_peptide => YGR055W_translocate_1  (cytoplasm)

15187. YGR055W_Post_translation_PSTA_sec_Ssa1_Ydj1_Snl1_complex
   H2O + ATP + YGR055W_translocate_1 => H+ + phosphate + ADP + YGR055W_translocate_2  (cytoplasm)

15188. YGR055W_Post_translation_PSTA_sec_SEC61SEC63C_complex
   YGR055W_translocate_2 => YGR055W_translocate_3  (cytoplasm)

15189. YGR060W signal peptide recognition
   YGR060W_peptide => YGR060W_translocate_1  (cytoplasm)

15190. YGR060W signal peptide recognition
   YGR060W_translocate_1 => YGR060W_translocate_2  (cytoplasm)

15191. Biding of YGR060W-SRPC-SRC to the translocator SEC61C SRCPC and SRC dissociation
   2 H2O + 2 GTP + YGR060W_translocate_2 => H+ + 2 phosphate + 2 GDP + YGR060W_translocate_3  (cytoplasm)

15192. Biding of YGR060W-SRPC-SRC to the translocator SEC61C alternative SRCPC and SRC dissociation
   2 H2O + 2 GTP + YGR060W_translocate_2 => H+ + 2 phosphate + 2 GDP + YGR060W_translocate_3  (cytoplasm)

15193. YGR061C folding into c
   YGR061C_peptide => YGR061C_folding  (cytoplasm)

15194. YGR061C Misfolding
   YGR061C_folding => YGR061C_misfolding  (cytoplasm)

15195. YGR061C Misfolding
   YGR061C_misfolding => YGR061C_subunit  (cytoplasm)

15196. r_YGR061C_subunit_degradation
   1765 H2O + 1765 ATP + YGR061C_subunit => 1765 H+ + 1765 phosphate + 94 L-glutamate + 32 L-methionine + 103 L-alanine + 55 L-glutamine + 1765 ADP + 71 L-aspartate + 105 L-glycine + 52 L-arginine + 77 L-asparagine + 110 L-serine + 22 L-cysteine + 24 L-histidine + 85 L-isoleucine + 71 L-proline + 71 L-threonine + 17 L-tryptophan + 31 L-tyrosine + 134 L-leucine + 71 L-lysine + 55 L-phenylalanine + 79 L-valine  (cytoplasm)

15197. YGR065C_Post_translation_PSTA_sec_RAC_complex
   YGR065C_peptide => YGR065C_translocate_1  (cytoplasm)

15198. YGR065C_Post_translation_PSTA_sec_Ssa1_Ydj1_Snl1_complex
   H2O + ATP + YGR065C_translocate_1 => H+ + phosphate + ADP + YGR065C_translocate_2  (cytoplasm)

15199. YGR065C_Post_translation_PSTA_sec_SEC61SEC63C_complex
   YGR065C_translocate_2 => YGR065C_translocate_3  (cytoplasm)

15200. YGR087C folding into c
   YGR087C_peptide => YGR087C_folding  (cytoplasm)

15201. YGR087C Misfolding
   YGR087C_folding => YGR087C_misfolding  (cytoplasm)

15202. YGR087C Misfolding
   YGR087C_misfolding => YGR087C_subunit  (cytoplasm)

15203. r_YGR087C_subunit_degradation
   731 H2O + 731 ATP + YGR087C_subunit => 731 H+ + 731 phosphate + 32 L-glutamate + 6 L-methionine + 45 L-alanine + 23 L-glutamine + 731 ADP + 28 L-aspartate + 42 L-glycine + 12 L-arginine + 28 L-asparagine + 38 L-serine + L-cysteine + 12 L-histidine + 38 L-isoleucine + 26 L-proline + 40 L-threonine + 7 L-tryptophan + 17 L-tyrosine + 64 L-leucine + 39 L-lysine + 24 L-phenylalanine + 42 L-valine  (cytoplasm)

15204. YGR088W folding into c
   YGR088W_peptide => YGR088W_folding  (cytoplasm)

15205. YGR088W Misfolding
   YGR088W_folding => YGR088W_misfolding  (cytoplasm)

15206. YGR088W Misfolding
   YGR088W_misfolding => YGR088W_subunit  (cytoplasm)

15207. r_YGR088W_subunit_degradation
   730 H2O + 730 ATP + YGR088W_subunit => 730 H+ + 730 phosphate + 35 L-glutamate + 7 L-methionine + 26 L-alanine + 33 L-glutamine + 730 ADP + 34 L-aspartate + 34 L-glycine + 23 L-arginine + 34 L-asparagine + 35 L-serine + 9 L-cysteine + 16 L-histidine + 23 L-isoleucine + 36 L-proline + 32 L-threonine + 7 L-tryptophan + 32 L-tyrosine + 37 L-leucine + 38 L-lysine + 34 L-phenylalanine + 38 L-valine  (cytoplasm)

15208. YGR094W folding into c
   YGR094W_peptide => YGR094W_folding  (cytoplasm)

15209. YGR094W Misfolding
   YGR094W_folding => YGR094W_misfolding  (cytoplasm)

15210. YGR094W Misfolding
   YGR094W_misfolding => YGR094W_subunit  (cytoplasm)

15211. r_YGR094W_subunit_degradation
   1435 H2O + 1435 ATP + YGR094W_subunit => 1435 H+ + 1435 phosphate + 92 L-glutamate + 17 L-methionine + 71 L-alanine + 33 L-glutamine + 1435 ADP + 69 L-aspartate + 59 L-glycine + 42 L-arginine + 49 L-asparagine + 67 L-serine + 13 L-cysteine + 24 L-histidine + 74 L-isoleucine + 52 L-proline + 62 L-threonine + 25 L-tryptophan + 35 L-tyrosine + 96 L-leucine + 113 L-lysine + 43 L-phenylalanine + 69 L-valine  (cytoplasm)

15212. YGR121C signal peptide recognition
   YGR121C_peptide => YGR121C_translocate_1  (cytoplasm)

15213. YGR121C signal peptide recognition
   YGR121C_translocate_1 => YGR121C_translocate_2  (cytoplasm)

15214. Biding of YGR121C-SRPC-SRC to the translocator SEC61C SRCPC and SRC dissociation
   2 H2O + 2 GTP + YGR121C_translocate_2 => H+ + 2 phosphate + 2 GDP + YGR121C_translocate_3  (cytoplasm)

15215. Biding of YGR121C-SRPC-SRC to the translocator SEC61C alternative SRCPC and SRC dissociation
   2 H2O + 2 GTP + YGR121C_translocate_2 => H+ + 2 phosphate + 2 GDP + YGR121C_translocate_3  (cytoplasm)

15216. YGR124W folding into c
   YGR124W_peptide => YGR124W_folding  (cytoplasm)

15217. YGR124W Misfolding
   YGR124W_folding => YGR124W_misfolding  (cytoplasm)

15218. YGR124W Misfolding
   YGR124W_misfolding => YGR124W_subunit  (cytoplasm)

15219. r_YGR124W_subunit_degradation
   743 H2O + 743 ATP + YGR124W_subunit => 743 H+ + 743 phosphate + 36 L-glutamate + 15 L-methionine + 53 L-alanine + 16 L-glutamine + 743 ADP + 49 L-aspartate + 34 L-glycine + 28 L-arginine + 15 L-asparagine + 36 L-serine + 9 L-cysteine + 20 L-histidine + 38 L-isoleucine + 29 L-proline + 27 L-threonine + 11 L-tryptophan + 22 L-tyrosine + 45 L-leucine + 38 L-lysine + 25 L-phenylalanine + 27 L-valine  (cytoplasm)

15220. YGR138C_Post_translation_PSTA_sec_RAC_complex
   YGR138C_peptide => YGR138C_translocate_1  (cytoplasm)

15221. YGR138C_Post_translation_PSTA_sec_Ssa1_Ydj1_Snl1_complex
   H2O + ATP + YGR138C_translocate_1 => H+ + phosphate + ADP + YGR138C_translocate_2  (cytoplasm)

15222. YGR138C_Post_translation_PSTA_sec_SEC61SEC63C_complex
   YGR138C_translocate_2 => YGR138C_translocate_3  (cytoplasm)

15223. YGR143W signal peptide recognition
   YGR143W_peptide => YGR143W_translocate_1  (cytoplasm)

15224. YGR143W signal peptide recognition
   YGR143W_translocate_1 => YGR143W_translocate_2  (cytoplasm)

15225. Biding of YGR143W-SRPC-SRC to the translocator SEC61C SRCPC and SRC dissociation
   2 H2O + 2 GTP + YGR143W_translocate_2 => H+ + 2 phosphate + 2 GDP + YGR143W_translocate_3  (cytoplasm)

15226. Biding of YGR143W-SRPC-SRC to the translocator SEC61C alternative SRCPC and SRC dissociation
   2 H2O + 2 GTP + YGR143W_translocate_2 => H+ + 2 phosphate + 2 GDP + YGR143W_translocate_3  (cytoplasm)

15227. YGR147C folding into c
   YGR147C_peptide => YGR147C_folding  (cytoplasm)

15228. YGR147C Misfolding
   YGR147C_folding => YGR147C_misfolding  (cytoplasm)

15229. YGR147C Misfolding
   YGR147C_misfolding => YGR147C_subunit  (cytoplasm)

15230. r_YGR147C_subunit_degradation
   374 H2O + 374 ATP + YGR147C_subunit => 374 H+ + 374 phosphate + 15 L-glutamate + 10 L-methionine + 16 L-alanine + 12 L-glutamine + 374 ADP + 13 L-aspartate + 18 L-glycine + 19 L-arginine + 10 L-asparagine + 21 L-serine + 4 L-cysteine + 6 L-histidine + 19 L-isoleucine + 12 L-proline + 13 L-threonine + 3 L-tryptophan + 7 L-tyrosine + 28 L-leucine + 32 L-lysine + 13 L-phenylalanine + 18 L-valine  (cytoplasm)

15231. YGR155W folding into c
   YGR155W_peptide => YGR155W_folding  (cytoplasm)

15232. YGR155W Misfolding
   YGR155W_folding => YGR155W_misfolding  (cytoplasm)

15233. YGR155W Misfolding
   YGR155W_misfolding => YGR155W_subunit  (cytoplasm)

15234. r_YGR155W_subunit_degradation
   659 H2O + 659 ATP + YGR155W_subunit => 659 H+ + 659 phosphate + 30 L-glutamate + 7 L-methionine + 33 L-alanine + 12 L-glutamine + 659 ADP + 39 L-aspartate + 35 L-glycine + 15 L-arginine + 31 L-asparagine + 38 L-serine + L-cysteine + 7 L-histidine + 39 L-isoleucine + 20 L-proline + 28 L-threonine + 4 L-tryptophan + 16 L-tyrosine + 51 L-leucine + 51 L-lysine + 17 L-phenylalanine + 34 L-valine  (cytoplasm)

15235. YGR157W_Post_translation_PSTA_sec_RAC_complex
   YGR157W_peptide => YGR157W_translocate_1  (cytoplasm)

15236. YGR157W_Post_translation_PSTA_sec_Ssa1_Ydj1_Snl1_complex
   H2O + ATP + YGR157W_translocate_1 => H+ + phosphate + ADP + YGR157W_translocate_2  (cytoplasm)

15237. YGR157W_Post_translation_PSTA_sec_SEC61SEC63C_complex
   YGR157W_translocate_2 => YGR157W_translocate_3  (cytoplasm)

15238. YGR170W_Post_translation_PSTA_sec_RAC_complex
   YGR170W_peptide => YGR170W_translocate_1  (cytoplasm)

15239. YGR170W_Post_translation_PSTA_sec_Ssa1_Ydj1_Snl1_complex
   H2O + ATP + YGR170W_translocate_1 => H+ + phosphate + ADP + YGR170W_translocate_2  (cytoplasm)

15240. YGR170W_Post_translation_PSTA_sec_SEC61SEC63C_complex
   YGR170W_translocate_2 => YGR170W_translocate_3  (cytoplasm)

15241. YGR175C_Post_translation_PSTA_sec_RAC_complex
   YGR175C_peptide => YGR175C_translocate_1  (cytoplasm)

15242. YGR175C_Post_translation_PSTA_sec_Ssa1_Ydj1_Snl1_complex
   H2O + ATP + YGR175C_translocate_1 => H+ + phosphate + ADP + YGR175C_translocate_2  (cytoplasm)

15243. YGR175C_Post_translation_PSTA_sec_SEC61SEC63C_complex
   YGR175C_translocate_2 => YGR175C_translocate_3  (cytoplasm)

15244. YGR177C folding into c
   YGR177C_peptide => YGR177C_folding  (cytoplasm)

15245. YGR177C Misfolding
   YGR177C_folding => YGR177C_misfolding  (cytoplasm)

15246. YGR177C Misfolding
   YGR177C_misfolding => YGR177C_subunit  (cytoplasm)

15247. r_YGR177C_subunit_degradation
   695 H2O + 695 ATP + YGR177C_subunit => 695 H+ + 695 phosphate + 35 L-glutamate + 10 L-methionine + 22 L-alanine + 19 L-glutamine + 695 ADP + 36 L-aspartate + 29 L-glycine + 23 L-arginine + 30 L-asparagine + 41 L-serine + 8 L-cysteine + 16 L-histidine + 35 L-isoleucine + 21 L-proline + 26 L-threonine + 4 L-tryptophan + 33 L-tyrosine + 54 L-leucine + 33 L-lysine + 34 L-phenylalanine + 27 L-valine  (cytoplasm)

15248. YGR185C folding into c
   YGR185C_peptide => YGR185C_folding  (cytoplasm)

15249. YGR185C Misfolding
   YGR185C_folding => YGR185C_misfolding  (cytoplasm)

15250. YGR185C Misfolding
   YGR185C_misfolding => YGR185C_subunit  (cytoplasm)

15251. r_YGR185C_subunit_degradation
   512 H2O + 512 ATP + YGR185C_subunit => 512 H+ + 512 phosphate + 30 L-glutamate + 10 L-methionine + 31 L-alanine + 17 L-glutamine + 512 ADP + 18 L-aspartate + 23 L-glycine + 10 L-arginine + 21 L-asparagine + 19 L-serine + 4 L-cysteine + 5 L-histidine + 21 L-isoleucine + 26 L-proline + 17 L-threonine + L-tryptophan + 13 L-tyrosine + 41 L-leucine + 42 L-lysine + 20 L-phenylalanine + 26 L-valine  (cytoplasm)

15252. YGR191W_Post_translation_PSTA_sec_RAC_complex
   YGR191W_peptide => YGR191W_translocate_1  (cytoplasm)

15253. YGR191W_Post_translation_PSTA_sec_Ssa1_Ydj1_Snl1_complex
   H2O + ATP + YGR191W_translocate_1 => H+ + phosphate + ADP + YGR191W_translocate_2  (cytoplasm)

15254. YGR191W_Post_translation_PSTA_sec_SEC61SEC63C_complex
   YGR191W_translocate_2 => YGR191W_translocate_3  (cytoplasm)

15255. YGR192C folding into c
   YGR192C_peptide => YGR192C_folding  (cytoplasm)

15256. YGR192C Misfolding
   YGR192C_folding => YGR192C_misfolding  (cytoplasm)

15257. YGR192C Misfolding
   YGR192C_misfolding => YGR192C_subunit  (cytoplasm)

15258. r_YGR192C_subunit_degradation
   431 H2O + 431 ATP + YGR192C_subunit => 431 H+ + 431 phosphate + 15 L-glutamate + 8 L-methionine + 32 L-alanine + 5 L-glutamine + 431 ADP + 24 L-aspartate + 26 L-glycine + 11 L-arginine + 13 L-asparagine + 26 L-serine + 2 L-cysteine + 8 L-histidine + 19 L-isoleucine + 12 L-proline + 24 L-threonine + 3 L-tryptophan + 11 L-tyrosine + 21 L-leucine + 26 L-lysine + 10 L-phenylalanine + 37 L-valine  (cytoplasm)

15259. YGR194C folding into c
   YGR194C_peptide => YGR194C_folding  (cytoplasm)

15260. YGR194C Misfolding
   YGR194C_folding => YGR194C_misfolding  (cytoplasm)

15261. YGR194C Misfolding
   YGR194C_misfolding => YGR194C_subunit  (cytoplasm)

15262. r_YGR194C_subunit_degradation
   780 H2O + 780 ATP + YGR194C_subunit => 780 H+ + 780 phosphate + 43 L-glutamate + 15 L-methionine + 33 L-alanine + 22 L-glutamine + 780 ADP + 34 L-aspartate + 26 L-glycine + 26 L-arginine + 36 L-asparagine + 50 L-serine + 15 L-cysteine + 16 L-histidine + 33 L-isoleucine + 25 L-proline + 31 L-threonine + 7 L-tryptophan + 22 L-tyrosine + 61 L-leucine + 46 L-lysine + 24 L-phenylalanine + 36 L-valine  (cytoplasm)

15263. YGR202C folding into c
   YGR202C_peptide => YGR202C_folding  (cytoplasm)

15264. YGR202C Misfolding
   YGR202C_folding => YGR202C_misfolding  (cytoplasm)

15265. YGR202C Misfolding
   YGR202C_misfolding => YGR202C_subunit  (cytoplasm)

15266. r_YGR202C_subunit_degradation
   551 H2O + 551 ATP + YGR202C_subunit => 551 H+ + 551 phosphate + 34 L-glutamate + 5 L-methionine + 16 L-alanine + 17 L-glutamine + 551 ADP + 35 L-aspartate + 13 L-glycine + 28 L-arginine + 38 L-asparagine + 27 L-serine + 4 L-cysteine + 7 L-histidine + 17 L-isoleucine + 19 L-proline + 34 L-threonine + 3 L-tryptophan + 11 L-tyrosine + 37 L-leucine + 47 L-lysine + 19 L-phenylalanine + 14 L-valine  (cytoplasm)

15267. YGR204W folding into c
   YGR204W_peptide => YGR204W_folding  (cytoplasm)

15268. YGR204W Misfolding
   YGR204W_folding => YGR204W_misfolding  (cytoplasm)

15269. YGR204W Misfolding
   YGR204W_misfolding => YGR204W_subunit  (cytoplasm)

15270. r_YGR204W_subunit_degradation
   1229 H2O + 1229 ATP + YGR204W_subunit => 1229 H+ + 1229 phosphate + 55 L-glutamate + 20 L-methionine + 91 L-alanine + 35 L-glutamine + 1229 ADP + 52 L-aspartate + 79 L-glycine + 41 L-arginine + 43 L-asparagine + 45 L-serine + 7 L-cysteine + 22 L-histidine + 72 L-isoleucine + 54 L-proline + 64 L-threonine + 2 L-tryptophan + 21 L-tyrosine + 77 L-leucine + 59 L-lysine + 32 L-phenylalanine + 76 L-valine  (cytoplasm)

15271. YGR209C_Post_translation_PSTA_sec_RAC_complex
   YGR209C_peptide => YGR209C_translocate_1  (cytoplasm)

15272. YGR209C_Post_translation_PSTA_sec_Ssa1_Ydj1_Snl1_complex
   H2O + ATP + YGR209C_translocate_1 => H+ + phosphate + ADP + YGR209C_translocate_2  (cytoplasm)

15273. YGR209C_Post_translation_PSTA_sec_SEC61SEC63C_complex
   YGR209C_translocate_2 => YGR209C_translocate_3  (cytoplasm)

15274. YGR216C_Post_translation_PSTB_sec_Sgt2_Get4_Get5_complex
   YGR216C_peptide => YGR216C_translocate_1  (cytoplasm)

15275. YGR216C_Post_translation_PSTB_sec_Get3_complex
   H2O + ATP + YGR216C_translocate_1 => H+ + phosphate + ADP + YGR216C_translocate_2  (cytoplasm)

15276. YGR227W_Post_translation_PSTA_sec_RAC_complex
   YGR227W_peptide => YGR227W_translocate_1  (cytoplasm)

15277. YGR227W_Post_translation_PSTA_sec_Ssa1_Ydj1_Snl1_complex
   H2O + ATP + YGR227W_translocate_1 => H+ + phosphate + ADP + YGR227W_translocate_2  (cytoplasm)

15278. YGR227W_Post_translation_PSTA_sec_SEC61SEC63C_complex
   YGR227W_translocate_2 => YGR227W_translocate_3  (cytoplasm)

15279. YGR234W folding into c
   YGR234W_peptide => YGR234W_folding  (cytoplasm)

15280. YGR234W Misfolding
   YGR234W_folding => YGR234W_misfolding  (cytoplasm)

15281. YGR234W Misfolding
   YGR234W_misfolding => YGR234W_subunit  (cytoplasm)

15282. r_YGR234W_subunit_degradation
   518 H2O + 518 ATP + YGR234W_subunit => 518 H+ + 518 phosphate + 33 L-glutamate + 11 L-methionine + 39 L-alanine + 16 L-glutamine + 518 ADP + 18 L-aspartate + 19 L-glycine + 10 L-arginine + 17 L-asparagine + 17 L-serine + 4 L-cysteine + 15 L-histidine + 30 L-isoleucine + 21 L-proline + 24 L-threonine + 4 L-tryptophan + 14 L-tyrosine + 36 L-leucine + 31 L-lysine + 13 L-phenylalanine + 28 L-valine  (cytoplasm)

15283. YGR240C folding into c
   YGR240C_peptide => YGR240C_folding  (cytoplasm)

15284. YGR240C Misfolding
   YGR240C_folding => YGR240C_misfolding  (cytoplasm)

15285. YGR240C Misfolding
   YGR240C_misfolding => YGR240C_subunit  (cytoplasm)

15286. r_YGR240C_subunit_degradation
   1283 H2O + 1283 ATP + YGR240C_subunit => 1283 H+ + 1283 phosphate + 67 L-glutamate + 15 L-methionine + 86 L-alanine + 28 L-glutamine + 1283 ADP + 59 L-aspartate + 82 L-glycine + 49 L-arginine + 45 L-asparagine + 76 L-serine + 12 L-cysteine + 23 L-histidine + 62 L-isoleucine + 28 L-proline + 63 L-threonine + 12 L-tryptophan + 21 L-tyrosine + 86 L-leucine + 63 L-lysine + 40 L-phenylalanine + 71 L-valine  (cytoplasm)

15287. YGR247W_Post_translation_PSTA_sec_RAC_complex
   YGR247W_peptide => YGR247W_translocate_1  (cytoplasm)

15288. YGR247W_Post_translation_PSTA_sec_Ssa1_Ydj1_Snl1_complex
   H2O + ATP + YGR247W_translocate_1 => H+ + phosphate + ADP + YGR247W_translocate_2  (cytoplasm)

15289. YGR247W_Post_translation_PSTA_sec_SEC61SEC63C_complex
   YGR247W_translocate_2 => YGR247W_translocate_3  (cytoplasm)

15290. YGR248W folding into c
   YGR248W_peptide => YGR248W_folding  (cytoplasm)

15291. YGR248W Misfolding
   YGR248W_folding => YGR248W_misfolding  (cytoplasm)

15292. YGR248W Misfolding
   YGR248W_misfolding => YGR248W_subunit  (cytoplasm)

15293. r_YGR248W_subunit_degradation
   331 H2O + 331 ATP + YGR248W_subunit => 331 H+ + 331 phosphate + 20 L-glutamate + 7 L-methionine + 18 L-alanine + 8 L-glutamine + 331 ADP + 13 L-aspartate + 17 L-glycine + 7 L-arginine + 15 L-asparagine + 15 L-serine + 6 L-cysteine + 5 L-histidine + 15 L-isoleucine + 12 L-proline + 10 L-threonine + 4 L-tryptophan + 5 L-tyrosine + 26 L-leucine + 18 L-lysine + 15 L-phenylalanine + 20 L-valine  (cytoplasm)

15294. YGR254W folding into c
   YGR254W_peptide => YGR254W_folding  (cytoplasm)

15295. YGR254W Misfolding
   YGR254W_folding => YGR254W_misfolding  (cytoplasm)

15296. YGR254W Misfolding
   YGR254W_misfolding => YGR254W_subunit  (cytoplasm)

15297. r_YGR254W_subunit_degradation
   568 H2O + 568 ATP + YGR254W_subunit => 568 H+ + 568 phosphate + 25 L-glutamate + 7 L-methionine + 55 L-alanine + 9 L-glutamine + 568 ADP + 31 L-aspartate + 37 L-glycine + 14 L-arginine + 19 L-asparagine + 31 L-serine + L-cysteine + 11 L-histidine + 23 L-isoleucine + 15 L-proline + 20 L-threonine + 5 L-tryptophan + 9 L-tyrosine + 40 L-leucine + 37 L-lysine + 16 L-phenylalanine + 33 L-valine  (cytoplasm)

15298. YGR256W folding into c
   YGR256W_peptide => YGR256W_folding  (cytoplasm)

15299. YGR256W Misfolding
   YGR256W_folding => YGR256W_misfolding  (cytoplasm)

15300. YGR256W Misfolding
   YGR256W_misfolding => YGR256W_subunit  (cytoplasm)

15301. r_YGR256W_subunit_degradation
   639 H2O + 639 ATP + YGR256W_subunit => 639 H+ + 639 phosphate + 25 L-glutamate + 12 L-methionine + 51 L-alanine + 13 L-glutamine + 639 ADP + 32 L-aspartate + 46 L-glycine + 24 L-arginine + 18 L-asparagine + 28 L-serine + 6 L-cysteine + 11 L-histidine + 40 L-isoleucine + 20 L-proline + 23 L-threonine + 8 L-tryptophan + 15 L-tyrosine + 43 L-leucine + 32 L-lysine + 21 L-phenylalanine + 25 L-valine  (cytoplasm)

15302. YGR260W_Post_translation_PSTA_sec_RAC_complex
   YGR260W_peptide => YGR260W_translocate_1  (cytoplasm)

15303. YGR260W_Post_translation_PSTA_sec_Ssa1_Ydj1_Snl1_complex
   H2O + ATP + YGR260W_translocate_1 => H+ + phosphate + ADP + YGR260W_translocate_2  (cytoplasm)

15304. YGR260W_Post_translation_PSTA_sec_SEC61SEC63C_complex
   YGR260W_translocate_2 => YGR260W_translocate_3  (cytoplasm)

15305. YGR264C folding into c
   YGR264C_peptide => YGR264C_folding  (cytoplasm)

15306. YGR264C Misfolding
   YGR264C_folding => YGR264C_misfolding  (cytoplasm)

15307. YGR264C Misfolding
   YGR264C_misfolding => YGR264C_subunit  (cytoplasm)

15308. r_YGR264C_subunit_degradation
   976 H2O + 976 ATP + YGR264C_subunit => 976 H+ + 976 phosphate + 51 L-glutamate + 11 L-methionine + 47 L-alanine + 27 L-glutamine + 976 ADP + 45 L-aspartate + 37 L-glycine + 24 L-arginine + 54 L-asparagine + 54 L-serine + 10 L-cysteine + 22 L-histidine + 41 L-isoleucine + 34 L-proline + 32 L-threonine + 13 L-tryptophan + 35 L-tyrosine + 75 L-leucine + 62 L-lysine + 32 L-phenylalanine + 46 L-valine  (cytoplasm)

15309. YGR277C folding into c
   YGR277C_peptide => YGR277C_folding  (cytoplasm)

15310. YGR277C Misfolding
   YGR277C_folding => YGR277C_misfolding  (cytoplasm)

15311. YGR277C Misfolding
   YGR277C_misfolding => YGR277C_subunit  (cytoplasm)

15312. r_YGR277C_subunit_degradation
   396 H2O + 396 ATP + YGR277C_subunit => 396 H+ + 396 phosphate + 25 L-glutamate + 6 L-methionine + 8 L-alanine + 13 L-glutamine + 396 ADP + 12 L-aspartate + 19 L-glycine + 13 L-arginine + 12 L-asparagine + 23 L-serine + 8 L-cysteine + 11 L-histidine + 25 L-isoleucine + 16 L-proline + 20 L-threonine + 3 L-tryptophan + 7 L-tyrosine + 33 L-leucine + 17 L-lysine + 10 L-phenylalanine + 25 L-valine  (cytoplasm)

15313. YGR282C signal peptide recognition
   YGR282C_peptide => YGR282C_translocate_1  (cytoplasm)

15314. YGR282C signal peptide recognition
   YGR282C_translocate_1 => YGR282C_translocate_2  (cytoplasm)

15315. Biding of YGR282C-SRPC-SRC to the translocator SEC61C SRCPC and SRC dissociation
   2 H2O + 2 GTP + YGR282C_translocate_2 => H+ + 2 phosphate + 2 GDP + YGR282C_translocate_3  (cytoplasm)

15316. Biding of YGR282C-SRPC-SRC to the translocator SEC61C alternative SRCPC and SRC dissociation
   2 H2O + 2 GTP + YGR282C_translocate_2 => H+ + 2 phosphate + 2 GDP + YGR282C_translocate_3  (cytoplasm)

15317. YGR289C_Post_translation_PSTA_sec_RAC_complex
   YGR289C_peptide => YGR289C_translocate_1  (cytoplasm)

15318. YGR289C_Post_translation_PSTA_sec_Ssa1_Ydj1_Snl1_complex
   H2O + ATP + YGR289C_translocate_1 => H+ + phosphate + ADP + YGR289C_translocate_2  (cytoplasm)

15319. YGR289C_Post_translation_PSTA_sec_SEC61SEC63C_complex
   YGR289C_translocate_2 => YGR289C_translocate_3  (cytoplasm)

15320. YGR292W_Post_translation_PSTA_sec_RAC_complex
   YGR292W_peptide => YGR292W_translocate_1  (cytoplasm)

15321. YGR292W_Post_translation_PSTA_sec_Ssa1_Ydj1_Snl1_complex
   H2O + ATP + YGR292W_translocate_1 => H+ + phosphate + ADP + YGR292W_translocate_2  (cytoplasm)

15322. YGR292W_Post_translation_PSTA_sec_SEC61SEC63C_complex
   YGR292W_translocate_2 => YGR292W_translocate_3  (cytoplasm)

15323. YHL003C_Post_translation_PSTA_sec_RAC_complex
   YHL003C_peptide => YHL003C_translocate_1  (cytoplasm)

15324. YHL003C_Post_translation_PSTA_sec_Ssa1_Ydj1_Snl1_complex
   H2O + ATP + YHL003C_translocate_1 => H+ + phosphate + ADP + YHL003C_translocate_2  (cytoplasm)

15325. YHL003C_Post_translation_PSTA_sec_SEC61SEC63C_complex
   YHL003C_translocate_2 => YHL003C_translocate_3  (cytoplasm)

15326. YHL011C folding into c
   YHL011C_peptide => YHL011C_folding  (cytoplasm)

15327. YHL011C Misfolding
   YHL011C_folding => YHL011C_misfolding  (cytoplasm)

15328. YHL011C Misfolding
   YHL011C_misfolding => YHL011C_subunit  (cytoplasm)

15329. r_YHL011C_subunit_degradation
   416 H2O + 416 ATP + YHL011C_subunit => 416 H+ + 416 phosphate + 15 L-glutamate + 9 L-methionine + 31 L-alanine + 6 L-glutamine + 416 ADP + 23 L-aspartate + 15 L-glycine + 21 L-arginine + 16 L-asparagine + 23 L-serine + 5 L-cysteine + 6 L-histidine + 32 L-isoleucine + 12 L-proline + 17 L-threonine + 6 L-tyrosine + 30 L-leucine + 20 L-lysine + 8 L-phenylalanine + 26 L-valine  (cytoplasm)

15330. YHL012W folding into c
   YHL012W_peptide => YHL012W_folding  (cytoplasm)

15331. YHL012W Misfolding
   YHL012W_folding => YHL012W_misfolding  (cytoplasm)

15332. YHL012W Misfolding
   YHL012W_misfolding => YHL012W_subunit  (cytoplasm)

15333. r_YHL012W_subunit_degradation
   640 H2O + 640 ATP + YHL012W_subunit => 640 H+ + 640 phosphate + 34 L-glutamate + 8 L-methionine + 10 L-alanine + 13 L-glutamine + 640 ADP + 30 L-aspartate + 26 L-glycine + 16 L-arginine + 37 L-asparagine + 38 L-serine + 8 L-cysteine + 9 L-histidine + 43 L-isoleucine + 16 L-proline + 30 L-threonine + 4 L-tryptophan + 15 L-tyrosine + 61 L-leucine + 33 L-lysine + 26 L-phenylalanine + 37 L-valine  (cytoplasm)

15334. YHL016C signal peptide recognition
   YHL016C_peptide => YHL016C_translocate_1  (cytoplasm)

15335. YHL016C signal peptide recognition
   YHL016C_translocate_1 => YHL016C_translocate_2  (cytoplasm)

15336. Biding of YHL016C-SRPC-SRC to the translocator SEC61C SRCPC and SRC dissociation
   2 H2O + 2 GTP + YHL016C_translocate_2 => H+ + 2 phosphate + 2 GDP + YHL016C_translocate_3  (cytoplasm)

15337. Biding of YHL016C-SRPC-SRC to the translocator SEC61C alternative SRCPC and SRC dissociation
   2 H2O + 2 GTP + YHL016C_translocate_2 => H+ + 2 phosphate + 2 GDP + YHL016C_translocate_3  (cytoplasm)

15338. YHL032C folding into c
   YHL032C_peptide => YHL032C_folding  (cytoplasm)

15339. YHL032C Misfolding
   YHL032C_folding => YHL032C_misfolding  (cytoplasm)

15340. YHL032C Misfolding
   YHL032C_misfolding => YHL032C_subunit  (cytoplasm)

15341. r_YHL032C_subunit_degradation
   921 H2O + 921 ATP + YHL032C_subunit => 921 H+ + 921 phosphate + 42 L-glutamate + 18 L-methionine + 48 L-alanine + 30 L-glutamine + 921 ADP + 39 L-aspartate + 46 L-glycine + 37 L-arginine + 26 L-asparagine + 59 L-serine + 12 L-cysteine + 13 L-histidine + 39 L-isoleucine + 34 L-proline + 39 L-threonine + 17 L-tryptophan + 21 L-tyrosine + 65 L-leucine + 48 L-lysine + 31 L-phenylalanine + 46 L-valine  (cytoplasm)

15342. YHL036W_Post_translation_PSTA_sec_RAC_complex
   YHL036W_peptide => YHL036W_translocate_1  (cytoplasm)

15343. YHL036W_Post_translation_PSTA_sec_Ssa1_Ydj1_Snl1_complex
   H2O + ATP + YHL036W_translocate_1 => H+ + phosphate + ADP + YHL036W_translocate_2  (cytoplasm)

15344. YHL036W_Post_translation_PSTA_sec_SEC61SEC63C_complex
   YHL036W_translocate_2 => YHL036W_translocate_3  (cytoplasm)

15345. YHR007C_Post_translation_PSTA_sec_RAC_complex
   YHR007C_peptide => YHR007C_translocate_1  (cytoplasm)

15346. YHR007C_Post_translation_PSTA_sec_Ssa1_Ydj1_Snl1_complex
   H2O + ATP + YHR007C_translocate_1 => H+ + phosphate + ADP + YHR007C_translocate_2  (cytoplasm)

15347. YHR007C_Post_translation_PSTA_sec_SEC61SEC63C_complex
   YHR007C_translocate_2 => YHR007C_translocate_3  (cytoplasm)

15348. YHR013C folding into c
   YHR013C_peptide => YHR013C_folding  (cytoplasm)

15349. YHR013C Misfolding
   YHR013C_folding => YHR013C_misfolding  (cytoplasm)

15350. YHR013C Misfolding
   YHR013C_misfolding => YHR013C_subunit  (cytoplasm)

15351. r_YHR013C_subunit_degradation
   309 H2O + 309 ATP + YHR013C_subunit => 309 H+ + 309 phosphate + 22 L-glutamate + 11 L-methionine + 14 L-alanine + 10 L-glutamine + 309 ADP + 20 L-aspartate + 8 L-glycine + 13 L-arginine + 16 L-asparagine + 11 L-serine + 2 L-cysteine + 7 L-histidine + 15 L-isoleucine + 8 L-proline + 13 L-threonine + L-tryptophan + 12 L-tyrosine + 28 L-leucine + 12 L-lysine + 4 L-phenylalanine + 12 L-valine  (cytoplasm)

15352. YHR018C folding into c
   YHR018C_peptide => YHR018C_folding  (cytoplasm)

15353. YHR018C Misfolding
   YHR018C_folding => YHR018C_misfolding  (cytoplasm)

15354. YHR018C Misfolding
   YHR018C_misfolding => YHR018C_subunit  (cytoplasm)

15355. r_YHR018C_subunit_degradation
   601 H2O + 601 ATP + YHR018C_subunit => 601 H+ + 601 phosphate + 32 L-glutamate + 14 L-methionine + 31 L-alanine + 16 L-glutamine + 601 ADP + 34 L-aspartate + 39 L-glycine + 25 L-arginine + 14 L-asparagine + 27 L-serine + 4 L-cysteine + 13 L-histidine + 24 L-isoleucine + 12 L-proline + 32 L-threonine + 5 L-tryptophan + 16 L-tyrosine + 57 L-leucine + 27 L-lysine + 20 L-phenylalanine + 22 L-valine  (cytoplasm)

15356. YHR019C folding into c
   YHR019C_peptide => YHR019C_folding  (cytoplasm)

15357. YHR019C Misfolding
   YHR019C_folding => YHR019C_misfolding  (cytoplasm)

15358. YHR019C Misfolding
   YHR019C_misfolding => YHR019C_subunit  (cytoplasm)

15359. r_YHR019C_subunit_degradation
   720 H2O + 720 ATP + YHR019C_subunit => 720 H+ + 720 phosphate + 44 L-glutamate + 12 L-methionine + 41 L-alanine + 24 L-glutamine + 720 ADP + 37 L-aspartate + 37 L-glycine + 27 L-arginine + 12 L-asparagine + 35 L-serine + 9 L-cysteine + 10 L-histidine + 28 L-isoleucine + 22 L-proline + 36 L-threonine + 4 L-tryptophan + 23 L-tyrosine + 54 L-leucine + 43 L-lysine + 22 L-phenylalanine + 35 L-valine  (cytoplasm)

15360. YHR020W folding into c
   YHR020W_peptide => YHR020W_folding  (cytoplasm)

15361. YHR020W Misfolding
   YHR020W_folding => YHR020W_misfolding  (cytoplasm)

15362. YHR020W Misfolding
   YHR020W_misfolding => YHR020W_subunit  (cytoplasm)

15363. r_YHR020W_subunit_degradation
   894 H2O + 894 ATP + YHR020W_subunit => 894 H+ + 894 phosphate + 56 L-glutamate + 15 L-methionine + 54 L-alanine + 31 L-glutamine + 894 ADP + 38 L-aspartate + 39 L-glycine + 26 L-arginine + 25 L-asparagine + 47 L-serine + 9 L-cysteine + 13 L-histidine + 38 L-isoleucine + 37 L-proline + 33 L-threonine + 12 L-tryptophan + 21 L-tyrosine + 48 L-leucine + 60 L-lysine + 32 L-phenylalanine + 55 L-valine  (cytoplasm)

15364. YHR025W folding into c
   YHR025W_peptide => YHR025W_folding  (cytoplasm)

15365. YHR025W Misfolding
   YHR025W_folding => YHR025W_misfolding  (cytoplasm)

15366. YHR025W Misfolding
   YHR025W_misfolding => YHR025W_subunit  (cytoplasm)

15367. r_YHR025W_subunit_degradation
   464 H2O + 464 ATP + YHR025W_subunit => 464 H+ + 464 phosphate + 20 L-glutamate + 8 L-methionine + 27 L-alanine + 14 L-glutamine + 464 ADP + 17 L-aspartate + 28 L-glycine + 17 L-arginine + 17 L-asparagine + 24 L-serine + 8 L-cysteine + 4 L-histidine + 24 L-isoleucine + 29 L-proline + 22 L-threonine + 2 L-tryptophan + 11 L-tyrosine + 40 L-leucine + 13 L-lysine + 10 L-phenylalanine + 23 L-valine  (cytoplasm)

15368. YHR026W folding into c
   YHR026W_peptide => YHR026W_folding  (cytoplasm)

15369. YHR026W Misfolding
   YHR026W_folding => YHR026W_misfolding  (cytoplasm)

15370. YHR026W Misfolding
   YHR026W_misfolding => YHR026W_subunit  (cytoplasm)

15371. r_YHR026W_subunit_degradation
   276 H2O + 276 ATP + YHR026W_subunit => 276 H+ + 276 phosphate + 5 L-glutamate + 7 L-methionine + 21 L-alanine + L-glutamine + 276 ADP + 6 L-aspartate + 24 L-glycine + 3 L-arginine + 7 L-asparagine + 20 L-serine + 3 L-cysteine + 2 L-histidine + 25 L-isoleucine + 2 L-proline + 11 L-threonine + 3 L-tryptophan + 9 L-tyrosine + 25 L-leucine + 10 L-lysine + 13 L-phenylalanine + 17 L-valine  (cytoplasm)

15372. YHR039C_A_Post_translation_PSTA_sec_RAC_complex
   YHR039C_A_peptide => YHR039C_A_translocate_1  (cytoplasm)

15373. YHR039C_A_Post_translation_PSTA_sec_Ssa1_Ydj1_Snl1_complex
   H2O + ATP + YHR039C_A_translocate_1 => H+ + phosphate + ADP + YHR039C_A_translocate_2  (cytoplasm)

15374. YHR039C_A_Post_translation_PSTA_sec_SEC61SEC63C_complex
   YHR039C_A_translocate_2 => YHR039C_A_translocate_3  (cytoplasm)

15375. YHR042W signal peptide recognition
   YHR042W_peptide => YHR042W_translocate_1  (cytoplasm)

15376. YHR042W signal peptide recognition
   YHR042W_translocate_1 => YHR042W_translocate_2  (cytoplasm)

15377. Biding of YHR042W-SRPC-SRC to the translocator SEC61C SRCPC and SRC dissociation
   2 H2O + 2 GTP + YHR042W_translocate_2 => H+ + 2 phosphate + 2 GDP + YHR042W_translocate_3  (cytoplasm)

15378. Biding of YHR042W-SRPC-SRC to the translocator SEC61C alternative SRCPC and SRC dissociation
   2 H2O + 2 GTP + YHR042W_translocate_2 => H+ + 2 phosphate + 2 GDP + YHR042W_translocate_3  (cytoplasm)

15379. YHR044C folding into c
   YHR044C_peptide => YHR044C_folding  (cytoplasm)

15380. YHR044C Misfolding
   YHR044C_folding => YHR044C_misfolding  (cytoplasm)

15381. YHR044C Misfolding
   YHR044C_misfolding => YHR044C_subunit  (cytoplasm)